One subsystem of Limosilactobacillus_ingluviei_MAG_02__testmultiplegenomes.RAST.fbamodel (TheMEMOLab/SalmonMicrobialGenomeAtlas_SMGA), a genome-scale metabolic model of Limosilactobacillus ingluviei: 10 reactions and 7 genes.
The model file names no subsystems; reactions are grouped by the subsystem or pathway that their identifiers have in BiGG, VMH, KEGG or MetaCyc, so a group may be only a fragment of its pathway.

reaction | equation | compartment | EC | gene rule | PMID
Creatinine iminohydrolase | H2O + H+ + Creatinine ⇌ NH3 + N-Methylhydantoin | cytosol_0 | 3.5.4.1, 3.5.4.21 | Limosilactobacillus_ingluviei_MAG_02__testmultiplegenomes.RAST.CDS.465 | -
L-glutamate 5-semialdehyde dehydratase (spontaneous) | L-Glutamate5-semialdehyde → H2O + H+ + 1-Pyrroline-5-carboxylate | cytosol_0 | - | unknown gene | -
L-Proline:NADP+ 5-oxidoreductase | NADP + L-Proline ⇌ NADPH + 2 H+ + 1-Pyrroline-5-carboxylate | cytosol_0 | 1.5.1.2 | Limosilactobacillus_ingluviei_MAG_02__testmultiplegenomes.RAST.CDS.267 | -
L-Proline:NAD+ 5-oxidoreductase | NAD + L-Proline ⇌ NADH + 2 H+ + 1-Pyrroline-5-carboxylate | cytosol_0 | 1.5.1.2 | Limosilactobacillus_ingluviei_MAG_02__testmultiplegenomes.RAST.CDS.267 | -
L-Arginine iminohydrolase | H2O + L-Arginine → NH3 + Citrulline | cytosol_0 | 3.5.3.6 | Limosilactobacillus_ingluviei_MAG_02__testmultiplegenomes.RAST.CDS.273 | -
N-acetyl-L-citrulline amidohydrolase | H2O + N-Acetyl-L-citrulline ⇌ Acetate + Citrulline | cytosol_0 | 3.5.1.16 | Limosilactobacillus_ingluviei_MAG_02__testmultiplegenomes.RAST.CDS.517 | -
N2-Acetyl-L-ornithine amidohydrolase | H2O + N-Acetylornithine ⇌ Acetate + Ornithine | cytosol_0 | 3.5.1.14, 3.5.1.16 | Limosilactobacillus_ingluviei_MAG_02__testmultiplegenomes.RAST.CDS.517 | -
Carbamoyl-phosphate:L-ornithine carbamoyltransferase | Ornithine + Carbamoylphosphate → Phosphate + H+ + Citrulline | cytosol_0 | 2.1.3.3 | Limosilactobacillus_ingluviei_MAG_02__testmultiplegenomes.RAST.CDS.271 | -
4-Guanidinobutanamide amidohydrolase | H2O + 4-Guanidinobutanamide → NH3 + 4-Guanidinobutanoate | cytosol_0 | 3.5.1.4 | Limosilactobacillus_ingluviei_MAG_02__testmultiplegenomes.RAST.CDS.757 | -
Urea-1-carboxylate amidohydrolase | H2O + 3 H+ + Allophanate → 2 CO2 + 2 NH3 | cytosol_0 | 3.5.1.54 | Limosilactobacillus_ingluviei_MAG_02__testmultiplegenomes.RAST.CDS.287 | -

Subsystem: Arginine and proline metabolism